AGORA2 Shigella dysenteriae 225 75: Tyrosine metabolism
Organism: Shigella dysenteriae 225 75
13 reactions and 14 genes.

reaction | equation | compartment | EC | gene rule | PMID
3HPHACOX: 3-Hydroxyphenylacetate,NADH:oxygen oxidoreductase (3-hydroxylating) | 3-Hydroxyphenylacetate + H+ + NADH + O2 -> (3,4-dihydroxyphenyl)acetate + H2O + NAD+ | cytosol | 1.14.13.3 | BD80_RS21070 | -
DHPDO: 3,4-dihydroxyphenylacetate 2,3-dioxygenase | (3,4-dihydroxyphenyl)acetate + O2 -> 5-Carboxymethyl-2-hydroxymuconate semialdehyde + H+ | cytosol | 1.13.11.15 | BD80_RS21045 | -
4C2HM6SADH: 4 carboxy 2 hydroxymuconate 6 semialdehyde dehydrogenase | 5-Carboxymethyl-2-hydroxymuconate semialdehyde + H2O + NAD+ -> 5-Carboxymethyl-2-hydroxymuconate + 2 H+ + NADH | cytosol | 1.1.1.312 | BD80_RS21040 | -
5CM2HMUDI: 5 carboxymethyl 2 hydroxymuconate delta isomerase | 5-Carboxymethyl-2-hydroxymuconate <-> 5-Carboxy-2-oxohept-3-enedioate | cytosol | 5.3.3.10 | BD80_RS21050 | -
4HP34DHPD: 4-hydroxyphenylacetate,nadh[c]:oxygen oxidoreductase (3-hydroxylating) | 4-hydroxyphenylacetate + H+ + NADH + O2 -> (3,4-dihydroxyphenyl)acetate + H2O + NAD+ | cytosol | 1.14.13.3 | BD80_RS21070 | -
L_AROND: Arogenate dehydrogenase (NAD+) | L-Arogenate + NAD+ <-> CO2 + NADH + L-tyrosine | cytosol | 1.3.1.43 | 766143.3.3387_10_23.peg | -
2IMZS: 2-iminoacetate synthase | S-Adenosyl-L-methionine + NADPH + L-tyrosine <-> 5-Deoxyadenosine + H+ + Iminoglycine + L-methionine + NADP+ + p-Cresol | cytosol | - | 766143.3.4307.peg or 766143.3.4308.peg | -
TYRTA: Tyrosine Transaminase | 2-Oxoglutarate + L-tyrosine <-> 3-(4-hydroxyphenyl)pyruvate + L-glutamate | cytosol | 2.6.1.1, 2.6.1.5, 2.6.1.57, 2.6.1.9 | 766143.3.2502_20.peg or 766143.3.2722_21.peg or 766143.3.5126_16.peg | -
34HPPOR: 4-Hydroxyphenylpyruvate:Oxygen Oxidoreductase | 3-(4-hydroxyphenyl)pyruvate + O2 -> CO2 + homogentisate | cytosol | 1.13.11.27 | BD80_RS01930 | -
OHEDH: 2-oxo-hept-3-ene-1,7-dioate hydratase | 2-Oxohept-3-ene-1,7-dioate + H2O -> 2,4-Dihydroxyhept-2-enedioate | cytosol | 4.2.1.- | BD80_RS21055 | -
DHEDAA: 2,4-dihydroxyhept-2-ene-1,7-dioic acid aldolase | 2,4-Dihydroxyhept-2-enedioate -> Pyruvate + Succinic semialdehyde | cytosol | 4.1.2.52 | BD80_RS21060 | -
PPND: prephenate dehydrogenase | NAD+ + Prephenate -> 3-(4-hydroxyphenyl)pyruvate + CO2 + NADH | cytosol | 1.3.1.12 | 766143.3.3387_10_23.peg | -
PPND2: PrephenateNADP+ oxidoreductase(decarboxylating) | NADP+ + Prephenate -> 3-(4-hydroxyphenyl)pyruvate + CO2 + NADPH | cytosol | 1.3.1.13 | BD80_RS08005 | -

Genes: 766143.3.4307.peg, 766143.3.4308.peg, BD80_RS01930, BD80_RS21070, BD80_RS21040, BD80_RS21050, BD80_RS21060, BD80_RS21045, 766143.3.3387_10_23.peg, BD80_RS21055, BD80_RS08005, 766143.3.2502_20.peg, 766143.3.2722_21.peg, 766143.3.5126_16.peg